Sulfur metabolism - Aminobacter sp. Y103A
KEGG pathway amis00920
Organism: Aminobacter sp. Y103A (Prokaryotes > Bacteria > Alphaproteobacteria > Aminobacter)
The steps and any description are KEGG's general ones. This genome's genes are matched to them by orthology.
Class: Metabolism > Energy metabolism

Cysteine biosynthesis, serine => cysteine (module M00021, complete in this genome)
Step 1: L-Serine => O-Acetyl-L-serine. L-Serine + Acetyl-CoA <=> O-Acetyl-L-serine + CoA (R00586, EC 2.3.1.30). Catalysed by serine O-acetyltransferase: Amn_31530.
Step 2: O-Acetyl-L-serine + Hydrogen sulfide => L-Cysteine. O-Acetyl-L-serine + Hydrogen sulfide <=> L-Cysteine + Acetate (R00897, EC 2.5.1.47). Catalysed by cysteine synthase: Amn_06590, Amn_29730, Amn_pb02190.

Assimilatory sulfate reduction, sulfate => H2S (module M00176, partly present)
Step 1: Sulfate <=> Adenylyl sulfate. ATP + Sulfate <=> Diphosphate + Adenylyl sulfate (R00529, EC 2.7.7.4). Catalysed by bifunctional enzyme CysN/CysC: Amn_16910; sulfate adenylyltransferase subunit 2: Amn_16900.
Step 2: Adenylyl sulfate => 3'-Phosphoadenylyl sulfate. ATP + Adenylyl sulfate <=> ADP + 3'-Phosphoadenylyl sulfate (R00509, EC 2.7.1.25). Catalysed by bifunctional enzyme CysN/CysC: Amn_16910.
Step 3: 3'-Phosphoadenylyl sulfate => Sulfite. Thioredoxin + 3'-Phosphoadenylyl sulfate <=> Thioredoxin disulfide + Sulfite + Adenosine 3',5'-bisphosphate (R02021, EC 1.8.4.8). Catalysed by phosphoadenosine phosphosulfate reductase: Amn_04750.
Step 4: Sulfite <=> Hydrogen sulfide. Hydrogen sulfide + 3 NADP+ + 3 H2O <=> Sulfite + 3 NADPH + 3 H+ (R00858, EC 1.8.1.2). Catalysed by sulfite reductase (NADPH) hemoprotein beta-component: Amn_04740.

Dimethylsulfoniopropionate (DMSP) degradation, demethylation pathway, DMSP => methanethiol (module M00990, partly present)
Step 1: S,S-Dimethyl-beta-propiothetin => 3-(Methylthio)propanoate. Reaction R10333. No gene is listed for this step.
Step 2: 3-(Methylthio)propanoate => 3-(Methylthio)propanoyl-CoA. ATP + 3-(Methylthio)propanoate + CoA <=> AMP + Diphosphate + 3-(Methylthio)propanoyl-CoA (R10820, EC 6.2.1.44). Catalysed by 3-(methylthio)propionyl---CoA ligase: Amn_16740, Amn_49310.
Step 3: 3-(Methylthio)propanoyl-CoA => 3-(Methylthio)acryloyl-CoA. 3-(Methylthio)propanoyl-CoA + Acceptor <=> 3-(Methylthio)acryloyl-CoA + Reduced acceptor (R11130, EC 1.3.99.41). Catalysed by 3-(methylsulfanyl)propanoyl-CoA dehydrogenase: Amn_09050, Amn_15890, Amn_19970.
Step 4: 3-(Methylthio)acryloyl-CoA => Methanethiol + Acetaldehyde. 3-(Methylthio)acryloyl-CoA + 2 H2O <=> Acetaldehyde + Methanethiol + CoA + CO2 (R10936, EC 4.2.1.155). Catalysed by (methylthio)acryloyl-CoA hydratase: Amn_19980.

Further reactions
- 3'-Phosphoadenylyl sulfate => Adenylyl sulfate. 3'-Phosphoadenylyl sulfate + H2O <=> Adenylyl sulfate + Orthophosphate (R00508, EC 3.1.3.7). Catalysed by 3'(2'), 5'-bisphosphate nucleotidase: Amn_16920.
- O-Succinyl-L-homoserine + Hydrogen sulfide => Succinate + L-Homocysteine. O-Succinyl-L-homoserine + Hydrogen sulfide <=> L-Homocysteine + Succinate (R01288, EC 2.5.1.-). Catalysed by O-succinylhomoserine sulfhydrylase: Amn_09280.
- Hydrogen sulfide => Polysulfide. n Hydrogen sulfide + n Quinone <=> Polysulfide + n Hydroquinone (R10152, EC 1.8.5.4). Catalysed by sulfide:quinone oxidoreductase: Amn_31940.
- Sulfite => Sulfate. Sulfite + Quinone + H2O <=> Sulfate + Hydroquinone (R11487, EC 1.8.5.6). Catalysed by sulfite dehydrogenase (quinone) subunit SoeA: Amn_33680; sulfite dehydrogenase (quinone) subunit SoeB: Amn_33670; sulfite dehydrogenase (quinone) subunit SoeC: Amn_33660.
- Thiosulfate => Sulfite. Thiosulfate + Cyanide ion <=> Sulfite + Thiocyanate (R01931, EC 2.8.1.1). Catalysed by thiosulfate/3-mercaptopyruvate sulfurtransferase: Amn_29710, Amn_41720.
- L-Homoserine => O-Succinyl-L-homoserine. Succinyl-CoA + L-Homoserine <=> CoA + O-Succinyl-L-homoserine (R01777, EC 2.3.1.46). Catalysed by homoserine O-acetyltransferase/O-succinyltransferase: Amn_30380, Amn_pa00780; homoserine O-succinyltransferase/O-acetyltransferase: Amn_46260.
- Alkanesulfonate => Sulfite. Alkanesulfonate + Reduced FMN + Oxygen <=> Aldehyde + FMN + Sulfite + H2O (R07210, EC 1.14.14.5). Catalysed by FMN reductase: Amn_14830, Amn_48830; alkanesulfonate monooxygenase: Amn_35270.
- Methanesulfonic acid => Sulfite. Methanesulfonic acid + Reduced FMN + Oxygen <=> FMN + Sulfite + H2O + Formaldehyde (R10206, EC 1.14.14.34, 1.14.14.5). Catalysed by FMN reductase: Amn_14830, Amn_48830; alkanesulfonate monooxygenase: Amn_35270.

Other genes on the map
- Amn_35220: thiosulfate transporter subunit [K02048]
- Amn_37090: sulfate transporter subunit [K23163]
- Amn_35230: sulfate ABC transporter permease subunit CysT [K02046]
- Amn_37100: sulfate ABC transporter permease subunit CysT [K02046]
- Amn_35240: sulfate ABC transporter permease subunit CysW [K02047]
- Amn_37110: sulfate ABC transporter permease subunit CysW [K02047]
- Amn_35250: sulfate ABC transporter ATP-binding protein [K02045; EC 7.3.2.3]
- Amn_37120: sulfate ABC transporter ATP-binding protein [K02045; EC 7.3.2.3]
- Amn_pa01200: taurine ABC transporter substrate-binding protein [K15551]
- Amn_pa01180: taurine ABC transporter permease [K15552]
- Amn_pa01190: nitrate ABC transporter ATP-binding protein [K10831; EC 7.6.2.7]
- Amn_23090: hypothetical protein [K15553]
- Amn_48530: hypothetical protein [K15553]
- Amn_51430: bicyclomycin resistance protein [K15553]
- Amn_51410: ABC transporter permease [K15554]
- Amn_51420: ATP-binding protein [K15555; EC 7.6.2.14]

Modules complete in this genome
- Cysteine biosynthesis, serine => cysteine (M00021)
